ethylene glycol biosynthesis (engineered) in an organism or community that the file does not name
Subsystem of B_wexlerae (DriesClose/Validation-PaRMMoSaHN), a genome-scale metabolic model of an organism or community that the file does not name. It holds 5 reactions and 3 genes.

1. Ethanol:NADP+ oxidoreductase, EC 1.1.1.2
   NADP + Ethanol ⇌ H+ + NADPH + Acetaldehyde  (cytosol)
   Genes: KMAKEL_02950

2. Glycerol:NADP+ oxidoreductase, EC 1.1.1.21, 1.1.1.139
   NADP + Glycerol ⇌ H+ + NADPH + D-Glyceraldehyde  (cytosol)
   Genes: KMAKEL_02950 or KMAKEL_16290

3. D-Xylonate hydro-lyase, EC 4.2.1.82
   D-Xylonate → H2O + 2-Dehydro-3-deoxy-D-xylonate  (cytosol)
   Genes: KMAKEL_18090

4. indole-3-ethanol:NADP+ oxidoreductase, EC 1.1.1.2
   NADP + Tryptophol ⇌ H+ + NADPH + Indoleacetaldehyde  (cytosol)
   Genes: KMAKEL_02950

5. 6-Hydroxyhexanoate:NADP+ oxidoreductase, EC 1.1.1.2
   NADP + 6-Hydroxyhexanoate ⇌ H+ + NADPH + 6-Oxohexanoate  (cytosol)
   Genes: KMAKEL_02950

Genes: KMAKEL_02950, KMAKEL_16290, KMAKEL_18090